Pentose and glucuronate interconversions in an organism or community that the file does not name
Subsystem of Psychrobacter_sp_S10_bc08_testmultiplegenomes (TheMEMOLab/SalmonMicrobialGenomeAtlas_SMGA), a genome-scale metabolic model of an organism or community that the file does not name. It holds 4 reactions and 6 genes.
The model file names no subsystems; reactions are grouped by the subsystem or pathway that their identifiers have in BiGG, VMH, KEGG or MetaCyc, so a group may be only a fragment of its pathway.

- H2O + NADP+ + 2 5 Dioxopentanoate → 2 H+ + NADPH + 2-Oxoglutarate in the cytosol. 2 5 dioxopentanoate NADP plus 5 oxidoreductase (EC 1.2.1.26, 1.2.1.3), encoded by Psychrobacter_sp._S10_bc08__testmultiplegenomes.RAST.CDS.1635 or Psychrobacter_sp._S10_bc08__testmultiplegenomes.RAST.CDS.1633.
- UTP + D-Glucose 1-phosphate → Diphosphate + UDPglucose in the cytosol. UTP alpha D glucose 1 phosphate uridylyltransferase (EC 2.7.7.9), encoded by Psychrobacter_sp._S10_bc08__testmultiplegenomes.RAST.CDS.673.
- H2O + 2 NAD+ + UDPglucose ⇌ 3 H+ + 2 NADH + UDP-D-glucuronate in the cytosol. UDP glucose NAD plus 6 oxidoreductase (EC 1.1.1.22), encoded by Psychrobacter_sp._S10_bc08__testmultiplegenomes.RAST.CDS.671 or Psychrobacter_sp._S10_bc08__testmultiplegenomes.RAST.CDS.2487.
- xylt_D → H2O + 2d3dxylt in the cytosol. D Xylonate hydro lyase (EC 4.2.1.82), encoded by Psychrobacter_sp._S10_bc08__testmultiplegenomes.RAST.CDS.1632.

Genes: Psychrobacter_sp._S10_bc08__testmultiplegenomes.RAST.CDS.1635, Psychrobacter_sp._S10_bc08__testmultiplegenomes.RAST.CDS.1633, Psychrobacter_sp._S10_bc08__testmultiplegenomes.RAST.CDS.671, Psychrobacter_sp._S10_bc08__testmultiplegenomes.RAST.CDS.2487, Psychrobacter_sp._S10_bc08__testmultiplegenomes.RAST.CDS.673, Psychrobacter_sp._S10_bc08__testmultiplegenomes.RAST.CDS.1632